Pentose and glucuronate interconversions in Enterobacter sp. (strain 638)
Subsystem of Path2Models BMID000000141544, a genome-scale metabolic model of Enterobacter sp. (strain 638). It holds 24 reactions and 31 genes.
The model assigns no subsystems; reactions are grouped by the KEGG pathway of their KEGG reaction, so a group may be only a fragment of its pathway. Arrows are two-way because the pipeline did not curate directions.

1. D-Ribulose-5-phosphate 3-epimerase (MNXR4653_i), EC 5.1.3.1
   D-xylulose 5-phosphate(2-) ⇌ D-ribulose 5-phosphate(2-)  (intracellular)
   Genes: Ent638_3799 or MetaCyc_GJC8_1834_MONOMER

2. ATP:D-ribulose 5-phosphotransferase (MNXR35612_i), EC 2.7.1.16, 2.7.1.47
   H(+) + D-ribulose 5-phosphate(2-) + ADP ⇌ ATP + D-Ribulose  (intracellular)
   Genes: Ent638_0610

3. L-Arabinose aldose-ketose-isomerase (MNXR765_i), EC 5.3.1.4
   L-arabinopyranose ⇌ L-Ribulose  (intracellular)
   Genes: Ent638_0609

4. ATP:L-ribulose 5-phosphotransferase (MNXR4587_i), EC 2.7.1.16
   H(+) + ADP + L-ribulose 5-phosphate(2-) ⇌ L-Ribulose + ATP  (intracellular)
   Genes: Ent638_0610

5. L-ribulose-5-phosphate 4-epimerase (MNXR4588_i), EC 5.1.3.4
   D-xylulose 5-phosphate(2-) ⇌ L-ribulose 5-phosphate(2-)  (intracellular)
   Genes: Ent638_0608 or MetaCyc_GJC8_1895_MONOMER

6. L-ribulose-5-phosphate 3-epimerase (MNXR5347_i), EC 5.-.-.-, 5.1.3.1, 5.1.3.22
   L-xylulose 5-phosphate(2-) ⇌ L-ribulose 5-phosphate(2-)  (intracellular)
   Genes: MetaCyc_GJC8_1896_MONOMER

7. ATP:D-xylulose 5-phosphotransferase (MNXR35620_i), EC 2.7.1.17
   H(+) + D-xylulose 5-phosphate(2-) + ADP ⇌ ATP + D-Xylulose  (intracellular)
   Genes: Ent638_0157

8. D-xylose aldose-ketose-isomerase (MNXR32596_i), EC 5.3.1.5
   D-xylose ⇌ D-Xylulose  (intracellular)
   Genes: Ent638_0156

9. UTP:alpha-D-glucose-1-phosphate uridylyltransferase (MNXR37123_i), EC 2.7.7.9
   H(+) + diphosphate(3-) + UDP-D-glucose(2-) ⇌ H(+) + UTP (3-) + alpha-D-glucose 1-phosphate(2-)  (intracellular)
   Genes: Ent638_2307 or Ent638_2656 or MetaCyc_GJC8_1969_MONOMER

10. D-glucuronate aldose-ketose-isomerase (MNXR2849_i), EC 5.3.1.12
   D-glucopyranuronate ⇌ D-fructuronate  (intracellular)
   Genes: Ent638_3546

11. D-Mannonate:NAD+ 5-oxidoreductase (MNXR3421_i), EC 1.1.1.57
   H(+) + NADH(2-) + D-fructuronate ⇌ D-mannonate + NAD(+)  (intracellular)
   Genes: Ent638_1935 or Ent638_2768

12. D-mannonate hydro-lyase (MNXR3617_i), EC 4.2.1.8
   H2O + 2-dehydro-3-deoxy-D-gluconate ⇌ D-mannonate  (intracellular)
   Genes: Ent638_2767

13. UDP-glucose:NAD+ 6-oxidoreductase (MNXR24865_i), EC 1.1.1.22
   H2O + UDP-D-glucose(2-) + 2 NAD(+) ⇌ 3 H(+) + 2 NADH(2-) + UDP-alpha-D-glucuronate(3-)  (intracellular)
   Genes: Ent638_2641 or MetaCyc_GJC8_146_MONOMER

14. D-Altronate:NAD+ 3-oxidoreductase (MNXR32450_i), EC 1.1.1.57, 1.1.1.58
   H(+) + NADH(2-) + D-Tagaturonate ⇌ D-altronate + NAD(+)  (intracellular)
   Genes: Ent638_2013

15. D-altronate hydro-lyase (2-dehydro-3-deoxy-D-gluconate-forming) (MNXR686_i), EC 4.2.1.7
   H2O + 2-dehydro-3-deoxy-D-gluconate ⇌ D-altronate  (intracellular)
   Genes: Ent638_3545

16. 2-Dehydro-3-deoxy-D-gluconate:NAD+ 5-oxidoreductase (MNXR6834_i), EC 1.1.1.125, 1.1.1.127
   H(+) + NADH(2-) + 3-deoxy-D-glycero-hexo-2,5-diulosonate ⇌ 2-dehydro-3-deoxy-D-gluconate + NAD(+)  (intracellular)
   Genes: Ent638_1716 or Ent638_3295

17. D-Galacturonate aldose-ketose-isomerase (MNXR55612_i), EC 5.3.1.12
   D-Tagaturonate ⇌ alpha-D-galacturonate  (intracellular)
   Genes: Ent638_3546

18. Pectin pectylhydrolase (MNXR35715_i), EC 3.1.1.11
   H2O + a pectin ⇌ methanol + Pectate  (intracellular)
   Genes: Ent638_1259

19. (1->4)-alpha-D-galacturonan reducing-end-disaccharide-lyase (MNXR35714_i), EC 4.2.2.2, 4.2.2.9
   4-(4-deoxy-alpha-D-gluc-4-enuronosyl)-D-galacturonate + Pectate ⇌ Pectate  (intracellular)
   Genes: Ent638_0482 or Ent638_4134

20. 4-(4-deoxy-alpha-D-galact-4-enuronosyl)-D-galacturonate lyase (MNXR7141_i), EC 4.2.2.6
   2 5-dehydro-4-deoxy-D-glucuronate ⇌ 4-(4-deoxy-alpha-D-gluc-4-enuronosyl)-D-galacturonate  (intracellular)
   Genes: Ent638_3293 or Ent638_3297

21. 5-Dehydro-4-deoxy-D-glucuronate ketol-isomerase (MNXR6566_i), EC 5.3.1.17
   5-dehydro-4-deoxy-D-glucuronate ⇌ 3-deoxy-D-glycero-hexo-2,5-diulosonate  (intracellular)
   Genes: Ent638_3296

22. ATP:L-xylulose 1-phosphotransferase (MNXR59298_i), EC 2.7.1.5
   ATP + L-Xylulose ⇌ ADP + L-Xylulose 1-phosphate  (intracellular)
   Genes: Ent638_4067

23. L-xylulose 1-phosphate glycolaldehyde-lyase (glycerone-phosphate-forming) (MNXR59283_i), EC 4.1.2.19
   H(+) + glycolaldehyde + glycerone phosphate ⇌ L-Xylulose 1-phosphate  (intracellular)
   Genes: Ent638_4069

24. 3-dehydro-L-gulonate-6-phosphate carboxy-lyase (MNXR3177_i), EC 4.1.1.85
   H(+) + 3-dehydro-L-gulonate 6-phosphate ⇌ L-xylulose 5-phosphate(2-) + CO(2)  (intracellular)
   Genes: MetaCyc_GJC8_1897_MONOMER

Genes: Ent638_3799, MetaCyc_GJC8_1834_MONOMER, Ent638_0609, Ent638_0610, Ent638_0608, MetaCyc_GJC8_1895_MONOMER, Ent638_0157, Ent638_0156, Ent638_2307, Ent638_2656, MetaCyc_GJC8_1969_MONOMER, Ent638_2641, MetaCyc_GJC8_146_MONOMER, Ent638_3546, Ent638_1935, Ent638_2768, Ent638_2767, Ent638_3545, Ent638_2013, Ent638_1259, Ent638_0482, Ent638_4134, Ent638_3293, Ent638_3297, Ent638_3296, Ent638_1716, Ent638_3295, Ent638_4067, Ent638_4069, MetaCyc_GJC8_1896_MONOMER, MetaCyc_GJC8_1897_MONOMER